SRR9206068.asm1 (Gibbons-Lab/2021_microbiome_course_data): Alanine and Aspartate Metabolism
Organism: an organism or community that the file does not name
9 reactions and 14 genes.
The model file names no subsystems; reactions are grouped by the subsystem or pathway that their identifiers have in BiGG, VMH, KEGG or MetaCyc, so a group may be only a fragment of its pathway.

- L-Alanine ⇌ D-Alanine in the cytosol. Alanine racemase (EC 5.1.1.1), encoded by k141_15_70 or k141_27_2. Rhea 20249, 20250; KEGG R00401; MetaNetX MNXR95693.
- 2-Oxoglutarate + L-Alanine ⇌ L-Glutamate + Pyruvate in the cytosol. L-alanine transaminase (EC 2.6.1.2), encoded by k141_25_6 or k141_27_274 or k141_55_15 or k141_63_38. Rhea 19453, 19454; KEGG R00258; MetaNetX MNXR95698.
- 2-Oxoglutarate + L-Aspartate ⇌ L-Glutamate + Oxaloacetate in the cytosol. Aspartate transaminase (EC 2.6.1.1), encoded by k141_27_274 or k141_49_9 or k141_63_38. Rhea 21824, 21825; KEGG R00355; MetaNetX MNXR96079.
- L-Asparagine + H2O → L-Aspartate + Ammonium in the periplasm. L-asparaginase (EC 3.5.1.1, 3.5.1.38, 3.5.5.4), encoded by k141_35_14 or k141_43_71. Rhea 21016, 21017; KEGG R00485; MetaNetX MNXR96056.
- L-Asparagine + H2O → L-Aspartate + Ammonium in the cytosol. L-asparaginase (EC 3.5.1.1, 3.5.1.38, 3.5.5.4), encoded by k141_12_98 or k141_35_14 or k141_43_71. Rhea 21016, 21017; KEGG R00485; MetaNetX MNXR96056.
- L-Aspartate + ATP + L-Glutamine + H2O → AMP + L-Asparagine + L-Glutamate + H+ + Diphosphate in the cytosol. Asparagine synthase (glutamine-hydrolysing) (EC 6.3.5.4), encoded by k141_12_98 or k141_43_92. Rhea 12228, 12229; KEGG R00578; MetaNetX MNXR96059.
- L-Aspartate + ATP + Ammonium → AMP + L-Asparagine + H+ + Diphosphate in the cytosol. Asparagine synthetase (EC 6.3.1.1, 6.3.5.4), encoded by k141_35_14 or k141_40_346 or k141_43_92. Rhea 11372, 11373; KEGG R00483; MetaNetX MNXR96060.
- L-Aspartate + H2O + O2 → Hydrogen peroxide + Ammonium + Oxaloacetate in the cytosol. L-aspartate oxidase (EC 1.4.3.16, 1.4.3.2), encoded by k141_53_15. Rhea 19025, 19026; KEGG R00357; MetaNetX MNXR96088.
- L-Aspartate → Fumarate + Ammonium in the cytosol. L-aspartase (EC 4.3.1.1), encoded by k141_35_16. Rhea 16601, 16602; KEGG R00490; MetaNetX MNXR96099.